# De Novo Triacylglycerol Biosynthesis TG(20:3(8Z,11Z,14Z)/24:1(15Z)/18:3(9Z,12Z,15Z)) (SMP0035252, PW036154)

Organism: Homo sapiens
Category: Metabolic

## Description
A triglyceride (TG, triacylglycerol, TAG, or triacylglyceride) is an ester derived from glycerol and three fatty acids. Triglycerides are the main constituents of body fat in humans and other animals, as well as vegetable fat. They are also present in the blood to enable the bidirectional transference of adipose fat and blood glucose from the liver, and are a major component of human skin oils. (Wikipedia) De novo biosynthesis of triglycerides is also known as the phosphatidic acid pathway, and it is mainly associated with the liver and adipose tissue. All membrane-localized enzymes are coloured dark green in the image. First, dihydroxyacetone phosphate (or glycerone phosphate) from glycolysis is used by the cytosolic enzyme glycerol-3-phosphate dehydrogenase [NAD(+)] to synthesize sn-glycerol 3-phosphate. Second, the mitochondrial outer membrane enzyme glycerol-3-phosphate acyltransferase esterifies an acyl-group to the sn-1 position of sn-glycerol 3-phosphate to form 1-acyl-sn-glycerol 3-phosphate (lysophosphatidic acid or LPA). The next three steps are localized to the endoplasmic reticulum membrane. The enzyme 1-acyl-sn-glycerol-3-phosphate acyltransferase converts LPA into phosphatidic acid (1,2-diacyl-sn-glycerol 3-phosphate) by esterifying an acyl-group to the sn-2 position of the glycerol backbone. Next, magnesium-dependent phosphatidate phosphatase catalyzes the conversion of phosphatidic acid into diacylglycerol. Last, the enzyme diacylglycerol O-acyltransferase synthesizes triacylglycerol from diacylglycerol and a fatty acyl-CoA.

## Steps
1. NADH + Dihydroxyacetone phosphate + Hydrogen Ion => NAD + Glycerol 3-phosphate; catalyst: Glycerol-3-phosphate dehydrogenase [NAD(+)], cytoplasmic (GPD1)
2. Dihomo-gamma-Linolenoyl-CoA + Glycerol 3-phosphate => Coenzyme A + LPA(20:3(8Z,11Z,14Z)/0:0); catalyst: Glycerol-3-phosphate acyltransferase 1, mitochondrial (GPAM)
3. Nervonoyl-CoA + LPA(20:3(8Z,11Z,14Z)/0:0) => Coenzyme A + PA(20:3(8Z,11Z,14Z)/24:1(15Z)); catalyst: 1-acyl-sn-glycerol-3-phosphate acyltransferase alpha (AGPAT1)
4. PA(20:3(8Z,11Z,14Z)/24:1(15Z)) + Water => DG(20:3(8Z,11Z,14Z)/24:1(15Z)/0:0) + Phosphate; catalyst: Phosphatidate phosphatase LPIN1 (LPIN1)
5. DG(20:3(8Z,11Z,14Z)/24:1(15Z)/0:0) + alpha-Linolenoyl-CoA => Coenzyme A + TG(20:3(8Z,11Z,14Z)/24:1(15Z)/18:3(9Z,12Z,15Z)); catalyst: Diacylglycerol O-acyltransferase 1 (DGAT1)

## Linked pathways
Glycolysis via Dihydroxyacetone phosphate

## Proteins
Glycerol-3-phosphate acyltransferase 1, mitochondrial (GPAM, Q9HCL2); Glycerol-3-phosphate dehydrogenase [NAD(+)], cytoplasmic (GPD1, P21695); 1-acyl-sn-glycerol-3-phosphate acyltransferase alpha (AGPAT1, Q99943); Diacylglycerol O-acyltransferase 1 (DGAT1, O75907); Phosphatidate phosphatase LPIN1 (LPIN1, Q14693)

## Metabolites
Coenzyme A; DG(20:3(8Z,11Z,14Z)/24:1(15Z)/0:0); Dihomo-gamma-Linolenoyl-CoA; Dihydroxyacetone phosphate; Glycerol 3-phosphate; Hydrogen Ion; LPA(20:3(8Z,11Z,14Z)/0:0); NAD; NADH; Nervonoyl-CoA; PA(20:3(8Z,11Z,14Z)/24:1(15Z)); Phosphate; TG(20:3(8Z,11Z,14Z)/24:1(15Z)/18:3(9Z,12Z,15Z)); Water; alpha-Linolenoyl-CoA

## References
PMID 18238778, PMID 21873652, PMID 16214399, PMID 8944226, PMID 24549054, PMID 7772607, PMID 14702039, PMID 17974005